Diaphorobacter-nitroreducens (paromita98/RECONSTRUCTION-OF-GENOME-SCALE-METABOLIC-MODEL): molybdenum cofactor biosynthesis
Organism: Diaphorobacter nitroreducens
3 reactions and 9 genes.

1. ATP phosphohydrolase (protein-secreting) (rxn00062_c0), EC 7.1.2.2, 3.6.3.14
   H2O + ATP => Phosphate + H+ + ADP  (cytosol)
   Genes: NZ_CP016278_1_2934413_2932860 or NZ_CP016278_1_1032972_1034468 or NZ_CP016278_1_1460815_1460036 or NZ_CP016278_1_1598582_1596870 or NZ_CP016278_1_2354380_2355390 or NZ_CP016278_1_2511445_2509718 or NZ_CP016278_1_305360_304293

2. ABC-type manganese permease complex (rxn05149_c0), EC 3.6.3.35, 3.A.1.15.-, 7.2.2.c
   H2O [cytosol] + ATP [cytosol] + Mn2+ [extracellular space] => Phosphate [cytosol] + H+ [cytosol] + ADP [cytosol] + Mn2+ [cytosol]
   Genes: NZ_CP016278_1_305360_304293 or NZ_CP016278_1_651430_648749

3. ATP phosphohydrolase (molybdate-importing) (rxn05619_c0), EC 7.3.2.5, 3.6.3.29, 3.6.3.35
   H2O [cytosol] + ATP [cytosol] + Molybdate [extracellular space] => Phosphate [cytosol] + H+ [cytosol] + ADP [cytosol] + Molybdate [cytosol]
   Genes: NZ_CP016278_1_101629_102477 or NZ_CP016278_1_305360_304293